One subsystem of 1950396.0 (lanl/friendlyNets), a genome-scale metabolic model of Bacteroidales bacterium UBA1217: 4 reactions and 7 genes.
The model file names no subsystems; reactions are grouped by the subsystem or pathway that their identifiers have in BiGG, VMH, KEGG or MetaCyc, so a group may be only a fragment of its pathway.

reaction | equation | compartment | EC | gene rule | PMID
Butanoyl-CoA:acetate CoA-transferase | Butyryl-CoA + Acetate <=> Butyrate + Acetyl-CoA | cytosol | 2.8.3.8 | MDA3821767.1 or MDA3821766.1 | -
rxn02527 | Butanal + NADH + H+ <=> n-Butanol + NAD | cytosol | 1.1.1.- | MDA3823007.1 | -
Acetoacetate:CoA ligase (AMP-forming) | ATP + CoA + Acetoacetate => PPi + AMP + H+ + Acetoacetyl-CoA | cytosol | 6.2.1.16 | MDA3822228.1 or MDA3822925.1 or MDA3821412.1 | -
butanoyl-CoA:phosphate butanoyltransferase | Phosphate + Butyryl-CoA <=> Butanoylphosphate + CoA | cytosol | 2.3.1.19 | MDA3821057.1 | -

Genes: MDA3821767.1, MDA3821766.1, MDA3823007.1, MDA3822228.1, MDA3822925.1, MDA3821412.1, MDA3821057.1

Subsystem: Butanoate metabolism